Transport, Inner Membrane in an organism or community that the file does not name
Subsystem of ModelinRefCondition_dtmp (SystemsBioinformatics/cbmpy), a genome-scale metabolic model of an organism or community that the file does not name. It holds 23 reactions.
The model file names no subsystems; reactions are grouped by the subsystem or pathway that their identifiers have in BiGG, VMH, KEGG or MetaCyc, so a group may be only a fragment of its pathway.

1. Na+/glutamate symport (periplasm)
   L-Glutamate [periplasm] + Sodium [periplasm] => L-Glutamate [cytosol] + Sodium [cytosol]

2. hydrogen transport
   H2 [periplasm] <=> H2 [cytosol]

3. manganese (Mn+2) transport in via proton symport (periplasm)
   H+ [periplasm] + Mn2+ [periplasm] => H+ [cytosol] + Mn2+ [cytosol]

4. Bicarbonate transport via ABC system (periplasm)
   ATP [cytosol] + H2O [cytosol] + Bicarbonate [periplasm] => ADP [cytosol] + H+ [cytosol] + Bicarbonate [cytosol] + Phosphate [cytosol]

5. Bicarbonate transport (Na/HCO3 cotransport periplasme)
   Sodium [periplasm] + Bicarbonate [periplasm] => Bicarbonate [cytosol] + Sodium [cytosol]

6. L-histidine transport via ABC system (periplasm), EC 3.6.3.21
   ATP [cytosol] + H2O [cytosol] + L-Histidine [periplasm] => ADP [cytosol] + H+ [cytosol] + Phosphate [cytosol] + L-Histidine [cytosol]

7. putrescine transport in via proton symport
   H+ [periplasm] + Putrescine [periplasm] => H+ [cytosol] + Putrescine [cytosol]

8. L-proline transport via ABC system (periplasm)
   ATP [cytosol] + H2O [cytosol] + L-Proline [periplasm] => ADP [cytosol] + H+ [cytosol] + Phosphate [cytosol] + L-Proline [cytosol]

9. acetate reversible transport via proton symport (periplasm)
   H+ [periplasm] + Acetate [periplasm] <=> H+ [cytosol] + Acetate [cytosol]

10. L-alanine transport via ABC system (periplasm)
   ATP [cytosol] + H2O [cytosol] + L-Alanine [periplasm] => ADP [cytosol] + H+ [cytosol] + Phosphate [cytosol] + L-Alanine [cytosol]

11. D-glucose transport in via proton symport (periplasm)
   H+ [periplasm] + D-Glucose [periplasm] <=> D-Glucose [cytosol] + H+ [cytosol]

12. putrescine transport via ABC system (periplasm), EC 3.6.3.31
   ATP [cytosol] + H2O [cytosol] + Putrescine [periplasm] => ADP [cytosol] + H+ [cytosol] + Phosphate [cytosol] + Putrescine [cytosol]

13. L-leucine transport via ABC system (periplasm)
   ATP [cytosol] + H2O [cytosol] + L-Leucine [periplasm] => ADP [cytosol] + H+ [cytosol] + Phosphate [cytosol] + L-Leucine [cytosol]

14. CO2 transport via diffusion ( cytosol to periplasm )
   CO2 [cytosol] => CO2 [periplasm]

15. L-arginine transport via ABC system (periplasm), EC 3.6.3.21
   ATP [cytosol] + H2O [cytosol] + L-Arginine [periplasm] => ADP [cytosol] + H+ [cytosol] + Phosphate [cytosol] + L-Arginine [cytosol]

16. co transport via diffusion (periplasm to cytosol)
   Carbon monoxide [periplasm] <=> Carbon monoxide [cytosol]

17. L-lysine transport via ABC system (periplasm), EC 3.6.3.21
   ATP [cytosol] + H2O [cytosol] + L-Lysine [periplasm] => ADP [cytosol] + H+ [cytosol] + Phosphate [cytosol] + L-Lysine [cytosol]

18. calcium transport via ABC system (periplasm), EC 3.6.3, 3.6.3.8
   ATP [cytosol] + H2O [cytosol] + Calcium [periplasm] => ADP [cytosol] + H+ [cytosol] + Phosphate [cytosol] + Calcium [cytosol]

19. Nitrate transport via ABC system (periplasm), EC 3.6.3.26
   ATP [cytosol] + H2O [cytosol] + Nitrate [periplasm] => ADP [cytosol] + H+ [cytosol] + Phosphate [cytosol] + Nitrate [cytosol]

20. spermidine transport via ABC system (periplasm), EC 3.6.3.31
   ATP [cytosol] + H2O [cytosol] + Spermidine [periplasm] => ADP [cytosol] + H+ [cytosol] + Phosphate [cytosol] + Spermidine [cytosol]

21. H2O transport via diffusion (periplasm)
   H2O [periplasm] <=> H2O [cytosol]

22. L-glutamine transport via ABC system (periplasm), EC 3.6.3.21
   ATP [cytosol] + H2O [cytosol] + L-Glutamine [periplasm] => ADP [cytosol] + H+ [cytosol] + Phosphate [cytosol] + L-Glutamine [cytosol]

23. Cyanate transport via proton symport (periplasm)
   H+ [periplasm] + Cyanate [periplasm] => H+ [cytosol] + Cyanate [cytosol]